One subsystem of EMBL GEMs Caulobacter crescentus NA1000, a genome-scale metabolic model of Caulobacter crescentus NA1000: 5 reactions and 8 genes.
The model file names no subsystems; reactions are grouped by the subsystem or pathway that their identifiers have in BiGG, VMH, KEGG or MetaCyc, so a group may be only a fragment of its pathway.

1. Alanine racemase, EC 5.1.1.1
   L-Alanine <=> D-Alanine  (cytosol)
   Genes: CCNA_01733 [YP_002517106_1]

2. L-alanine transaminase, EC 2.6.1.2
   2-Oxoglutarate + L-Alanine <=> L-Glutamate + Pyruvate  (cytosol)
   Genes: CCNA_01446 [YP_002516819_1]

3. Aspartate transaminase, EC 2.6.1.1
   2-Oxoglutarate + L-Aspartate <=> L-Glutamate + Oxaloacetate  (cytosol)
   Genes: CCNA_00775 [YP_002516148_1] or CCNA_01603 [YP_002516976_1] or CCNA_02539 [YP_002517912_1]

4. L-asparaginase, EC 3.5.1.38
   L-Asparagine + H2O => L-Aspartate + Ammonium  (cytosol)
   Genes: CCNA_00096 [YP_002515471_1] or CCNA_00612 [YP_002515985_1]

5. L-aspartate oxidase, EC 1.4.3.2
   L-Aspartate + H2O + O2 => Hydrogen peroxide + Ammonium + Oxaloacetate  (cytosol)
   Genes: CCNA_03007 [YP_002518380_1]

Genes: CCNA_01733, CCNA_01446, CCNA_00096, CCNA_00612, CCNA_03007, CCNA_00775, CCNA_01603, CCNA_02539

Subsystem: Alanine and Aspartate Metabolism